One subsystem of bin40.mdl (vicru93/Community-scale-metabolic-modelling-in-AD), a genome-scale metabolic model of an organism or community that the file does not name: 10 reactions.
The model file names no subsystems; reactions are grouped by the subsystem or pathway that their identifiers have in BiGG, VMH, KEGG or MetaCyc, so a group may be only a fragment of its pathway.

- ATP + PRPP → Phosphoribosyl-ATP + PPi + H+ in the cytosol. 1-(5-phospho-D-ribosyl)-ATP:diphosphate phospho-alpha-D-ribosyl-transferase (EC 2.4.2.17), no gene assigned.
- H2O + Phosphoribosyl-ATP → PPi + 2 H+ + Phosphoribosyl-AMP in the cytosol. Phosphoribosyl-ATP pyrophosphohydrolase (EC 3.6.1.31), no gene assigned.
- Phosphoribosyl-AMP + H2O → phosphoribosylformiminoaicar-phosphate in the cytosol. 1-(5-phospho-D-ribosyl)-AMP 1,6-hydrolase (EC 3.5.4.19), no gene assigned.
- H+ + phosphoribosylformiminoaicar-phosphate → phosphoribulosylformimino-AICAR-phosphate in the cytosol. N-(5'-Phospho-D-ribosylformimino)-5-amino-1- (5''-phospho-D-ribosyl)-4-imidazolecarboxamide ketol-isomerase (EC 5.3.1.16), no gene assigned.
- L-Glutamine + phosphoribulosylformimino-AICAR-phosphate → D-erythro-imidazol-glycerol-phosphate + AICAR + L-Glutamate + 2 H+ in the cytosol. Imidazole-glycerol-3-phosphate synthase (EC 2.4.2.-, 4.1.3.-, 4.3.2.10), no gene assigned.
- imidazole acetol-phosphate + L-Glutamate → 2-Oxoglutarate + L-histidinol-phosphate in the cytosol. 5-Amino-2-oxopentanoate:2-oxoglutarate aminotransferase (EC 2.6.1.9), no gene assigned.
- H2O + L-histidinol-phosphate → L-Histidinol + Phosphate in the cytosol. L-Histidinol-phosphate phosphohydrolase (EC 3.1.3.15), no gene assigned.
- NAD + L-Histidinol → L-Histidinal + NADH + H+ in the cytosol. L-Histidinol:NAD+ oxidoreductase (EC 1.1.1.23), no gene assigned.
- H2O + NAD + L-Histidinal → NADH + 2 H+ + L-Histidine in the cytosol. L-Histidinal:NAD+ oxidoreductase (EC 1.1.1.23), no gene assigned.
- D-erythro-imidazol-glycerol-phosphate → H2O + imidazole acetol-phosphate in the cytosol. D-erythro-1-(Imidazol-4-yl)glycerol 3-phosphate hydro-lyase (EC 4.2.1.19), no gene assigned.

Subsystem: Histidine metabolism